Transport in Clostridium hylemonae DSM 15053
Subsystem of EMBL GEMs Clostridium hylemonae DSM 15053, a genome-scale metabolic model of Clostridium hylemonae DSM 15053. It holds 70 reactions and 101 genes.
The model file names no subsystems; reactions are grouped by the subsystem or pathway that their identifiers have in BiGG, VMH, KEGG or MetaCyc, so a group may be only a fragment of its pathway.

1. 2 Phosphoglycolate transport inout via proton symport
   H+ [extracellular space] + 2-Phosphoglycolate [extracellular space] <-> 2-Phosphoglycolate [cytosol] + H+ [cytosol]

2. 5 Methylthio D ribose transport inout via proton symport
   5-Methylthio-D-ribose [extracellular space] + H+ [extracellular space] <-> 5-Methylthio-D-ribose [cytosol] + H+ [cytosol]

3. L arabinitol transport via passive diffusion
   L Arabinitol [extracellular space] <-> L Arabinitol [cytosol]

4. 4 aminobenzoate extracellular to cytosol
   4-Aminobenzoate [extracellular space] <-> 4-Aminobenzoate [cytosol]

5. L aspartate reversible transport via proton symport
   L-Aspartate [extracellular space] + H+ [extracellular space] <-> L-Aspartate [cytosol] + H+ [cytosol]
   Genes: WP_040435479.1

6. Beta Alanine transport in via proton symport
   Beta-Alanine [extracellular space] + H+ [extracellular space] -> Beta-Alanine [cytosol] + H+ [cytosol]
   Genes: WP_006442386.1

7. Calcium efflux  via ABC system, EC 3.6.3, 3.6.3.8
   ATP [cytosol] + Calcium [cytosol] + H2O [cytosol] -> ADP [cytosol] + H+ [cytosol] + Phosphate [cytosol] + Calcium [extracellular space]
   Genes: WP_050765500.1

8. Cadmium transport out via ABC system, EC 3.6.3.46
   ATP [cytosol] + Cadmium [cytosol] + H2O [cytosol] -> ADP [cytosol] + H+ [cytosol] + Phosphate [cytosol] + Cadmium [extracellular space]
   Genes: WP_083790645.1

9. Citrate transport in via Mn complex
   Citrate [extracellular space] + H+ [extracellular space] + Mn2+ [extracellular space] -> Citrate [cytosol] + H+ [cytosol] + Mn2+ [cytosol]

10. Citrate transport in via Zn complex
   Citrate [extracellular space] + H+ [extracellular space] + Zinc [extracellular space] -> Citrate [cytosol] + H+ [cytosol] + Zinc [cytosol]

11. Cobalt transport via ABC system
   ATP [cytosol] + H2O [cytosol] + Co2+ [extracellular space] -> ADP [cytosol] + Co2+ [cytosol] + H+ [cytosol] + Phosphate [cytosol]
   Genes: (WP_006442283.1 and WP_006442284.1) or (WP_006442482.1 and WP_006442483.1 and WP_006442484.1) or (WP_006444384.1 and WP_006444385.1 and WP_040435783.1)

12. Cytosine transport in via proton symport
   Cytosine [extracellular space] + H+ [extracellular space] -> Cytosine [cytosol] + H+ [cytosol]
   Genes: WP_006441701.1 or WP_006444326.1

13. Copper export via ATPase, EC 3.6.3.4
   ATP [cytosol] + Cu2+ [cytosol] + H2O [cytosol] -> ADP [cytosol] + H+ [cytosol] + Phosphate [cytosol] + Cu2+ [extracellular space]
   Genes: WP_006442091.1

14. D-alanine transport via proton symport
   D-Alanine [extracellular space] + H+ [extracellular space] <-> D-Alanine [cytosol] + H+ [cytosol]
   Genes: WP_006441644.1 or WP_006443882.1 or WP_040435927.1

15. Dodecanoate transport via proton symport
   Dodecanoate (n-C12:0) [periplasm] + H+ [periplasm] -> Dodecanoate (n-C12:0) [cytosol] + H+ [cytosol]

16. Dextrin transport in via proton symport
   H+ [extracellular space] + Dextrin [extracellular space] -> H+ [cytosol] + Dextrin [cytosol]

17. Dipeptide transport via ABC system  cgly
   ATP [cytosol] + H2O [cytosol] + Cys-Gly [extracellular space] -> ADP [cytosol] + Cys-Gly [cytosol] + H+ [cytosol] + Phosphate [cytosol]
   Genes: WP_006442463.1 and WP_006442465.1 and WP_006442466.1 and WP_006443217.1

18. D-serine transport via proton symport
   H+ [extracellular space] + D-Serine [extracellular space] <-> H+ [cytosol] + D-Serine [cytosol]
   Genes: WP_006441644.1

19. Iron (II) transport via ABC system
   ATP [cytosol] + H2O [cytosol] + Fe2+ [extracellular space] -> ADP [cytosol] + Fe2+ [cytosol] + H+ [cytosol] + Phosphate [cytosol]
   Genes: WP_006441405.1 or WP_006442541.1 or (WP_006443210.1 and WP_006443211.1)

20. Folate transport via proton simport
   H+ [extracellular space] + Folate [extracellular space] <-> H+ [cytosol] + Folate [cytosol]

21. D-fructose transport via PEP:Pyr PTS
   Phosphoenolpyruvate [cytosol] + D-Fructose [extracellular space] -> D-Fructose 1-phosphate [cytosol] + Pyruvate [cytosol]
   Genes: WP_040434663.1 or (WP_006441870.1 and WP_006441871.1 and WP_040434663.1)

22. D-galactose transport via ABC system, EC 3.6.3.17
   ATP [cytosol] + H2O [cytosol] + D-Galactose [extracellular space] -> ADP [cytosol] + D-Galactose [cytosol] + H+ [cytosol] + Phosphate [cytosol]
   Genes: WP_006441940.1 or (WP_006441940.1 and WP_006441941.1 and WP_006441942.1)

23. D-galactonate transport via proton symport, reversible
   D-Galactonate [extracellular space] + H+ [extracellular space] <-> D-Galactonate [cytosol] + H+ [cytosol]

24. Galactitol transport via PEP:Pyr PTS
   Phosphoenolpyruvate [cytosol] + Galactitol [extracellular space] -> Galactitol 1-phosphate [cytosol] + Pyruvate [cytosol]

25. D gluconate transport via proton symport
   H+ [extracellular space] + D Gluconate [extracellular space] -> H+ [cytosol] + D Gluconate [cytosol]

26. D-glucuronate transport via proton symport, reversible
   D-Glucuronate [extracellular space] + H+ [extracellular space] <-> D-Glucuronate [cytosol] + H+ [cytosol]

27. L-glutamine transport via ABC system, EC 3.6.3.21
   ATP [cytosol] + H2O [cytosol] + L-Glutamine [extracellular space] -> ADP [cytosol] + L-Glutamine [cytosol] + H+ [cytosol] + Phosphate [cytosol]
   Genes: WP_006443875.1 and WP_006443876.1 and WP_006443877.1

28. L-glutamate transport via ABC system, EC 3.6.3.21
   ATP [cytosol] + H2O [cytosol] + L-Glutamate [extracellular space] -> ADP [cytosol] + L-Glutamate [cytosol] + H+ [cytosol] + Phosphate [cytosol]
   Genes: WP_006445042.1 and WP_006445043.1

29. L glutamate transport via proton symport  reversible
   L-Glutamate [extracellular space] + H+ [extracellular space] <-> L-Glutamate [cytosol] + H+ [cytosol]
   Genes: WP_006444674.1 or WP_040435479.1

30. Na+/glutamate symport
   L-Glutamate [extracellular space] + Sodium [extracellular space] -> L-Glutamate [cytosol] + Sodium [cytosol]
   Genes: WP_006444674.1

31. Glycine betaine transport via proton symport, reversible
   Glycine betaine [extracellular space] + H+ [extracellular space] <-> Glycine betaine [cytosol] + H+ [cytosol]
   Genes: WP_006444270.1

32. Sn-Glycerol 3-phosphate transport via ABC system, EC 3.6.3.20
   ATP [cytosol] + H2O [cytosol] + Glycerol 3-phosphate [extracellular space] -> ADP [cytosol] + Glycerol 3-phosphate [cytosol] + H+ [cytosol] + Phosphate [cytosol]
   Genes: (WP_006444627.1 and WP_006445064.1 and WP_040435860.1) or (WP_006441708.1 and WP_006443205.1 and WP_006443206.1 and WP_006443278.1)

33. Hexadecanoate transport via proton symport
   H+ [periplasm] + Hexadecanoate (n-C16:0) [periplasm] -> H+ [cytosol] + Hexadecanoate (n-C16:0) [cytosol]

34. Indoleacetaldehyde transport  extracellular
   Indole 3 acetaldehyde [cytosol] <-> Indole 3 acetaldehyde [extracellular space]

35. L isoleucine reversible transport via proton symport
   H+ [extracellular space] + L-Isoleucine [extracellular space] <-> H+ [cytosol] + L-Isoleucine [cytosol]
   Genes: WP_006444676.1 or (WP_006442103.1 and WP_006442104.1)

36. Inositol transport in via proton symport
   H+ [extracellular space] + Myo-Inositol [extracellular space] <-> H+ [cytosol] + Myo-Inositol [cytosol]

37. Potassium ABC transporter, EC 3.6.3.12
   ATP [cytosol] + H2O [cytosol] + Potassium [extracellular space] -> ADP [cytosol] + H+ [cytosol] + Potassium [cytosol] + Phosphate [cytosol]
   Genes: WP_006444185.1 and WP_006444186.1 and WP_040435246.1

38. L leucine reversible transport via proton symport
   H+ [extracellular space] + L-Leucine [extracellular space] <-> H+ [cytosol] + L-Leucine [cytosol]
   Genes: WP_006444676.1 or (WP_006442103.1 and WP_006442104.1)

39. L-leucine transport in via sodium symport
   L-Leucine [periplasm] + Sodium [periplasm] <-> L-Leucine [cytosol] + Sodium [cytosol]
   Genes: WP_006444676.1

40. Malate HNa lactate antiporter
   L-Lactate [cytosol] + Sodium [cytosol] + 2 H+ [extracellular space] + L-Malate [extracellular space] -> 2 H+ [cytosol] + L-Malate [cytosol] + L-Lactate [extracellular space] + Sodium [extracellular space]
   Genes: WP_006443294.1

41. Maltose transport via ABC system, EC 3.6.3.19
   ATP [cytosol] + H2O [cytosol] + Maltose [extracellular space] -> ADP [cytosol] + H+ [cytosol] + Maltose [cytosol] + Phosphate [cytosol]
   Genes: WP_006442165.1 and WP_006442426.1 and WP_006443359.1

42. MALTHPabc
   ATP [cytosol] + H2O [cytosol] + Maltoheptaose [extracellular space] -> ADP [cytosol] + H+ [cytosol] + Maltoheptaose [cytosol] + Phosphate [cytosol]

43. Magnesium transport in/out via permease (no H+)
   Magnesium [extracellular space] -> Magnesium [cytosol]
   Genes: WP_006441819.1 or WP_006444002.1

44. Molybdate transport via ABC system, EC 3.6.3.29
   ATP [cytosol] + H2O [cytosol] + Molybdate [extracellular space] -> ADP [cytosol] + H+ [cytosol] + Molybdate [cytosol] + Phosphate [cytosol]
   Genes: WP_006441913.1 and WP_006441914.1 and WP_040434678.1

45. O-antigen unit (O5) translocase
   H+ [periplasm] + Undecaprenyl diphosphate galactose-rhamnose-mannose-abequose-acetyl [cytosol] -> H+ [cytosol] + Undecaprenyl diphosphate galactose-rhamnose-mannose-abequose-acetyl [periplasm]

46. O-antigen unit (O5) translocase
   Undecaprenyl diphosphate galactose-rhamnose-mannose-abequose-acetyl [periplasm] -> Undecaprenyl diphosphate galactose-rhamnose-mannose-abequose-acetyl [extracellular space]

47. Octadecanoate transport via proton symport
   H+ [periplasm] + Octadecanoate (n-C18:0) [periplasm] -> H+ [cytosol] + Octadecanoate (n-C18:0) [cytosol]

48. Octadecenoate transport via proton symport
   H+ [periplasm] + Octadecenoate (n-C18:1) [periplasm] -> H+ [cytosol] + Octadecenoate (n-C18:1) [cytosol]

49. PACt2r
   H+ [extracellular space] + Phenylacetic acid [extracellular space] <-> H+ [cytosol] + Phenylacetic acid [cytosol]

50. Phosphate transport via ABC system, EC 3.6.3.27
   ATP [cytosol] + H2O [cytosol] + Phosphate [extracellular space] -> ADP [cytosol] + H+ [cytosol] + 2 Phosphate [cytosol]
   Genes: WP_006442805.1 or (WP_006442805.1 and WP_006442806.1 and WP_006442807.1 and WP_006442808.1)

51. Phosphate transport in/out via three Na+ symporter
   3 Sodium [extracellular space] + Phosphate [extracellular space] -> 3 Sodium [cytosol] + Phosphate [cytosol]
   Genes: WP_006442834.1

52. L-proline transport via ABC system
   ATP [cytosol] + H2O [cytosol] + L-Proline [extracellular space] -> ADP [cytosol] + H+ [cytosol] + Phosphate [cytosol] + L-Proline [cytosol]
   Genes: WP_006441612.1 and WP_006442173.1

53. Raffinose transport in via proton symport
   H+ [extracellular space] + Raffinose [extracellular space] -> H+ [cytosol] + Raffinose [cytosol]

54. Riboflavin transport in via proton symport
   H+ [extracellular space] + Riboflavin [extracellular space] -> H+ [cytosol] + Riboflavin [cytosol]
   Genes: WP_040436007.1

55. Ferredoxin:NAD oxidoreductase ( 2 protons traslocation)
   3 H+ [cytosol] + Nicotinamide adenine dinucleotide [cytosol] + Ferredoxin (reduced form 4:2) [cytosol] -> Nicotinamide adenine dinucleotide - reduced [cytosol] + 2 H+ [extracellular space] + Ferredoxin (oxidized form 4:2) [cytosol]
   Genes: WP_006441488.1 and WP_006441489.1 and WP_006441490.1 and WP_006441491.1 and WP_006441493.1 and WP_040435277.1

56. Sulfur diffusion
   Sulfur [extracellular space] <-> Sulfur [cytosol]
   Genes: none (spontaneous)

57. Sucrose transport via PEP:Pyr PTS
   Phosphoenolpyruvate [cytosol] + Sucrose [extracellular space] -> Pyruvate [cytosol] + Sucrose 6-phosphate [cytosol]

58. Sulfate transport via ABC system, EC 3.6.3.25
   ATP [cytosol] + H2O [cytosol] + Sulfate [extracellular space] -> ADP [cytosol] + H+ [cytosol] + Phosphate [cytosol] + Sulfate [cytosol]
   Genes: WP_006441891.1

59. Taurine transport via ABC system, EC 3.6.3.36
   ATP [cytosol] + H2O [cytosol] + Taurine [extracellular space] -> ADP [cytosol] + H+ [cytosol] + Phosphate [cytosol] + Taurine [cytosol]
   Genes: WP_006442936.1 and WP_006442938.1 and WP_040435510.1

60. Trehalose transport via PEP:Pyr PTS, EC 2.7.1.69
   Phosphoenolpyruvate [cytosol] + Trehalose [extracellular space] -> Pyruvate [cytosol] + Alpha,alpha'-Trehalose 6-phosphate [cytosol]

61. Tetradecanoate transport via proton symport
   H+ [periplasm] + Tetradecanoate (n-C14:0) [periplasm] -> H+ [cytosol] + Tetradecanoate (n-C14:0) [cytosol]

62. Uracil transport in via proton symport
   H+ [extracellular space] + Uracil [extracellular space] -> H+ [cytosol] + Uracil [cytosol]
   Genes: WP_006443172.1 or WP_006444017.1

63. Urate permease
   H+ [extracellular space] + Urate [extracellular space] <-> H+ [cytosol] + Urate [cytosol]

64. L valine reversible transport via proton symport
   H+ [extracellular space] + L-Valine [extracellular space] <-> H+ [cytosol] + L-Valine [cytosol]
   Genes: WP_006444676.1 or (WP_006442103.1 and WP_006442104.1)

65. Xanthine transport in via proton symport
   H+ [extracellular space] + Xanthine [extracellular space] -> H+ [cytosol] + Xanthine [cytosol]
   Genes: WP_006441899.1 or WP_083790583.1

66. D-xylose transport via ABC system
   ATP [cytosol] + H2O [cytosol] + D-Xylose [extracellular space] -> ADP [cytosol] + H+ [cytosol] + Phosphate [cytosol] + D-Xylose [cytosol]
   Genes: (WP_006443076.1 and WP_006443078.1 and WP_006443100.1) or (WP_006444907.1 and WP_040435956.1 and WP_050765568.1)

67. Formate transport in via proton symport
   Formate [extracellular space] + H+ [extracellular space] -> Formate [cytosol] + H+ [cytosol]
   Genes: WP_006443719.1

68. Formate transport via diffusion
   Formate [cytosol] -> Formate [extracellular space]
   Genes: WP_006443719.1

69. D-ribose transport via ABC system, EC 3.6.3.17
   ATP [cytosol] + H2O [cytosol] + D-Ribose [extracellular space] -> ADP [cytosol] + H+ [cytosol] + Phosphate [cytosol] + D-Ribose [cytosol]
   Genes: (WP_006443823.1 and WP_006444450.1 and WP_040435001.1) or (WP_006443059.1 and WP_006443099.1 and WP_006443100.1 and WP_006445103.1) or (WP_006443098.1 and WP_006443099.1 and WP_006443100.1 and WP_006445103.1) or (WP_006443140.1 and WP_006443141.1 and WP_006443146.1 and WP_083790636.1)

70. D ribose transport out via ABC system
   ATP [cytosol] + H2O [cytosol] + D-Ribose [cytosol] -> ADP [cytosol] + H+ [cytosol] + Phosphate [cytosol] + D-Ribose [extracellular space]
   Genes: WP_006443059.1 and WP_006443099.1 and WP_006443100.1 and WP_006445103.1